A KEGG organism pathway
Organism: Pseudomonas citronellolis (Prokaryotes > Bacteria > other Gammaproteobacteria > Pseudomonas) (part 6 of 11)
Derived from the reference map by orthology, which does not show that the pathway is active here.

## Reaction sequence 84 (genes listed for only part of it)
Step 2: UDP-3-O-(3-hydroxytetradecanoyl)-N-acetylglucosamine <=> UDP-3-O-(3-hydroxytetradecanoyl)-D-glucosamine. UDP-3-O-(3-hydroxytetradecanoyl)-N-acetylglucosamine + H2O <=> UDP-3-O-(3-hydroxytetradecanoyl)-D-glucosamine + Acetate (R04587, EC 3.5.1.108). Catalysed by UDP-3-O-[3-hydroxymyristoyl] N-acetylglucosamine deacetylase: lpxC (PcP3B5_12280).
Step 3: UDP-3-O-(3-hydroxytetradecanoyl)-D-glucosamine <=> UDP-2,3-bis(3-hydroxytetradecanoyl)glucosamine. UDP-3-O-(3-hydroxytetradecanoyl)-D-glucosamine + (3R)-3-Hydroxytetradecanoyl-[acyl-carrier protein] <=> UDP-2,3-bis(3-hydroxytetradecanoyl)glucosamine + Acyl-carrier protein (R04550, EC 2.3.1.191). Catalysed by UDP-3-O-[3-hydroxymyristoyl] glucosamine N-acyltransferase: lpxD (PcP3B5_47620).
Step 4: UDP-2,3-bis(3-hydroxytetradecanoyl)glucosamine <=> Lipid X. UDP-2,3-bis(3-hydroxytetradecanoyl)glucosamine + H2O <=> UMP + Lipid X (R04549, EC 3.6.1.54). Catalysed by UDP-2,3-diacylglucosamine hydrolase: lpxH (PcP3B5_20470).
Step 5: UDP-2,3-bis(3-hydroxytetradecanoyl)glucosamine + Lipid X <=> Lipid A disaccharide. UDP-2,3-bis(3-hydroxytetradecanoyl)glucosamine + Lipid X <=> UDP + Lipid A disaccharide (R04606, EC 2.4.1.182). Catalysed by lipid-A-disaccharide synthase: lpxB (PcP3B5_47590).
Step 6: Lipid A disaccharide <=> 2,3,2'3'-Tetrakis(3-hydroxytetradecanoyl)-D-glucosaminyl-1,6-beta-D-glucosamine 1,4'-bisphosphate. ATP + Lipid A disaccharide <=> ADP + 2,3,2'3'-Tetrakis(3-hydroxytetradecanoyl)-D-glucosaminyl-1,6-beta-D-glucosamine 1,4'-bisphosphate (R04657, EC 2.7.1.130). Catalysed by tetraacyldisaccharide 4'-kinase: lpxK (PcP3B5_19500).
Step 7: 2,3,2'3'-Tetrakis(3-hydroxytetradecanoyl)-D-glucosaminyl-1,6-beta-D-glucosamine 1,4'-bisphosphate <=> 3-Deoxy-D-manno-octulosonyl-lipid IV(A). 2,3,2'3'-Tetrakis(3-hydroxytetradecanoyl)-D-glucosaminyl-1,6-beta-D-glucosamine 1,4'-bisphosphate + CMP-3-deoxy-D-manno-octulosonate <=> 3-Deoxy-D-manno-octulosonyl-lipid IV(A) + CMP (R04658, EC 2.4.99.12). Catalysed by 3-deoxy-D-manno-octulosonic-acid transferase: waaA (PcP3B5_57410).
Step 8: 3-Deoxy-D-manno-octulosonyl-lipid IV(A) <=> KDO2-lipid IVA. 3-Deoxy-D-manno-octulosonyl-lipid IV(A) + CMP-3-deoxy-D-manno-octulosonate <=> KDO2-lipid IVA + CMP (R05074, EC 2.4.99.13). Catalysed by 3-deoxy-D-manno-octulosonic-acid transferase: waaA.
Step 9: KDO2-lipid IVA <=> Lauroyl-KDO2-lipid IV(A). Dodecanoyl-[acyl-carrier protein] + KDO2-lipid IVA <=> Lauroyl-KDO2-lipid IV(A) + Acyl-carrier protein (R05146, EC 2.3.1.241). Catalysed by Kdo2-lipid IVA lauroyltransferase/acyltransferase: htrB_1 (PcP3B5_00130), htrB_2 (PcP3B5_45480).
Step 10: Lauroyl-KDO2-lipid IV(A) <=> KDO2-lipid A. Reaction R05075. No gene is listed for this step.

## Reaction sequence 85 (genes listed for only part of it)
Step 1: Acetyl-CoA <=> Pyruvate. Reaction R01196 or R10866. No gene is listed for this step.
Step 2: Pyruvate <=> Phosphoenolpyruvate. ATP + Pyruvate + H2O <=> AMP + Phosphoenolpyruvate + Orthophosphate (R00199, EC 2.7.9.2). Catalysed by pyruvate, water dikinase: ppsA (PcP3B5_39320).
Step 3: Phosphoenolpyruvate <=> Oxaloacetate. Orthophosphate + Oxaloacetate <=> H2O + Phosphoenolpyruvate + CO2 (R00345, EC 4.1.1.31). Catalysed by phosphoenolpyruvate carboxylase: ppc (PcP3B5_48210).
- Alternative to steps 2-3: Pyruvate <=> Oxaloacetate. ATP + Pyruvate + HCO3- <=> ADP + Orthophosphate + Oxaloacetate (R00344, EC 6.4.1.1). Catalysed by pyruvate carboxylase subunit A: cfiB (PcP3B5_02750); pyruvate carboxylase subunit B: cfiA (PcP3B5_02760).
Step 4: Oxaloacetate <=> (S)-Malate. Reaction R00342. No gene is listed for this step.
Step 5: (S)-Malate <=> Fumarate. Reaction R01082 (fumB, fumC_1, fumC_2), as in step 9 of reaction sequence 3.
Step 6: Fumarate <=> Succinate. Reaction R02164 (sdhA_1, sdhB_1, sdhB_2, sdhC, sdhD), as in step 8 of reaction sequence 3.
Step 7: Succinate <=> Succinyl-CoA. Reaction R00405 (sucD, sucC), as in step 7 of reaction sequence 3.
Step 8: Succinyl-CoA <=> 2-Oxoglutarate. Reaction R01197. No gene is listed for this step.
Step 9: 2-Oxoglutarate <=> Isocitrate. Reaction R00267 (icd_1, icd_2), as in step 3 of reaction sequence 3.
Step 10: Isocitrate <=> cis-Aconitate. Reaction R01900 (acnA, acnB), as in step 2 of reaction sequence 3.
Step 11: cis-Aconitate <=> Citrate. Reaction R01325 (acnA, acnB), as in step 2 of reaction sequence 3.
Step 12: Citrate <=> (3S)-Citryl-CoA. Reaction R01322. No gene is listed for this step.
Step 13: (3S)-Citryl-CoA <=> Oxaloacetate + Acetyl-CoA. Reaction R00354. No gene is listed for this step.

## Reaction sequence 86
Step 1: Phenylacetic acid <=> Phenylacetyl-CoA. ATP + Phenylacetic acid + CoA <=> AMP + Diphosphate + Phenylacetyl-CoA (R02539, EC 6.2.1.30). Catalysed by phenylacetate-CoA ligase: paaK (PcP3B5_34050).
Step 2: Phenylacetyl-CoA <=> 2-(1,2-Epoxy-1,2-dihydrophenyl)acetyl-CoA. Phenylacetyl-CoA + Oxygen + NADPH + H+ <=> 2-(1,2-Epoxy-1,2-dihydrophenyl)acetyl-CoA + H2O + NADP+ (R09838, EC 1.14.13.149). Catalysed by ring-1,2-phenylacetyl-CoA epoxidase subunit PaaA: paaA (PcP3B5_34090); ring-1,2-phenylacetyl-CoA epoxidase subunit PaaB: paaB (PcP3B5_34100); ring-1,2-phenylacetyl-CoA epoxidase subunit PaaC: paaC (PcP3B5_34110); ring-1,2-phenylacetyl-CoA epoxidase subunit PaaD: paaD (PcP3B5_34120); ring-1,2-phenylacetyl-CoA epoxidase subunit PaaE: paaE (PcP3B5_34130).
Step 3: 2-(1,2-Epoxy-1,2-dihydrophenyl)acetyl-CoA <=> 2-Oxepin-2(3H)-ylideneacetyl-CoA (R09837, EC 5.3.3.18). Catalysed by 2-(1,2-epoxy-1,2-dihydrophenyl)acetyl-CoA isomerase: paaF_1 (PcP3B5_02190), paaG_1 (PcP3B5_34010).
Step 4: 2-Oxepin-2(3H)-ylideneacetyl-CoA <=> 3-Oxo-5,6-dehydrosuberyl-CoA semialdehyde. 2-Oxepin-2(3H)-ylideneacetyl-CoA + H2O <=> 3-Oxo-5,6-dehydrosuberyl-CoA semialdehyde (R09836, EC 3.3.2.12). Catalysed by oxepin-CoA hydrolase / 3-oxo-5,6-dehydrosuberyl-CoA semialdehyde dehydrogenase: paaZ (PcP3B5_34140).
Step 5: 3-Oxo-5,6-dehydrosuberyl-CoA semialdehyde <=> 3-Oxo-5,6-dehydrosuberyl-CoA. 3-Oxo-5,6-dehydrosuberyl-CoA semialdehyde + NADP+ + H2O <=> 3-Oxo-5,6-dehydrosuberyl-CoA + NADPH + H+ (R09820, EC 1.2.1.91). Catalysed by oxepin-CoA hydrolase / 3-oxo-5,6-dehydrosuberyl-CoA semialdehyde dehydrogenase: paaZ.
Step 6: 3-Oxo-5,6-dehydrosuberyl-CoA <=> 5-Carboxy-2-pentenoyl-CoA. 3-Oxo-5,6-dehydrosuberyl-CoA + CoA <=> 5-Carboxy-2-pentenoyl-CoA + Acetyl-CoA (R09839, EC 2.3.1.223). Catalysed by 2-(1,2-epoxy-1,2-dihydrophenyl)acetyl-CoA isomerase: paaF_1, paaG_1.
Step 7: 5-Carboxy-2-pentenoyl-CoA <=> (3S)-3-Hydroxyadipyl-CoA. 5-Carboxy-2-pentenoyl-CoA + H2O <=> (3S)-3-Hydroxyadipyl-CoA (R06942, EC 4.2.1.17). Catalysed by enoyl-CoA hydratase: paaF_4; 3-hydroxyacyl-CoA dehydrogenase / enoyl-CoA hydratase / 3-hydroxybutyryl-CoA epimerase: fadJ_2; 3-hydroxyacyl-CoA dehydrogenase / enoyl-CoA hydratase / 3-hydroxybutyryl-CoA epimerase / enoyl-CoA isomerase: fadB_2.
Step 8: (3S)-3-Hydroxyadipyl-CoA <=> 3-Oxoadipyl-CoA. (3S)-3-Hydroxyadipyl-CoA + NAD+ <=> 3-Oxoadipyl-CoA + NADH + H+ (R06941, EC 1.1.1.157, 1.1.1.35). Catalysed by 3-hydroxybutyryl-CoA dehydrogenase: paaH_1 (PcP3B5_00610), mmgB_1 (PcP3B5_32190), paaH_2 (PcP3B5_34020), mmgB_2 (PcP3B5_42300); 3-hydroxyacyl-CoA dehydrogenase / enoyl-CoA hydratase / 3-hydroxybutyryl-CoA epimerase: fadJ_2; 3-hydroxyacyl-CoA dehydrogenase / enoyl-CoA hydratase / 3-hydroxybutyryl-CoA epimerase / enoyl-CoA isomerase: fadB_2.
Step 9: 3-Oxoadipyl-CoA <=> Succinyl-CoA. Succinyl-CoA + Acetyl-CoA <=> CoA + 3-Oxoadipyl-CoA (R00829, EC 2.3.1.16). Catalysed by acetyl-CoA acyltransferase: fadA_1, fadA_3, fadA_4.

## Reaction sequence 87 (genes listed for only part of it)
Step 1: Chorismate <=> 4-Hydroxybenzoate. Reaction R01302. No gene is listed for this step.
Step 2: 4-Hydroxybenzoate + all-trans-Polyprenyl diphosphate <=> 4-Hydroxy-3-polyprenylbenzoate. all-trans-Polyprenyl diphosphate + 4-Hydroxybenzoate <=> 4-Hydroxy-3-polyprenylbenzoate + Diphosphate (R05000, EC 2.5.1.39). Catalysed by 4-hydroxybenzoate polyprenyltransferase: ubiA (PcP3B5_60870).
Step 3: 4-Hydroxy-3-polyprenylbenzoate <=> 2-Polyprenylphenol. 2-Polyprenylphenol + CO2 <=> 4-Hydroxy-3-polyprenylbenzoate (R04985, EC 4.1.1.98). Catalysed by 4-hydroxy-3-polyprenylbenzoate decarboxylase: ubiD (PcP3B5_04440); flavin prenyltransferase: PcP3B5_51840.
Step 4: 2-Polyprenylphenol <=> 2-Polyprenyl-6-hydroxyphenol. 2-Polyprenylphenol + NADPH + H+ + Oxygen <=> 2-Polyprenyl-6-hydroxyphenol + NADP+ + H2O (R08768, EC 1.14.13.240). Catalysed by 2-polyprenylphenol 6-hydroxylase: ubiI_1 (PcP3B5_04690).
Step 5: 2-Polyprenyl-6-hydroxyphenol <=> 2-Polyprenyl-6-methoxyphenol. 2-Polyprenyl-6-hydroxyphenol + S-Adenosyl-L-methionine <=> 2-Polyprenyl-6-methoxyphenol + S-Adenosyl-L-homocysteine (R08769, EC 2.1.1.222). Catalysed by 2-polyprenyl-6-hydroxyphenyl methylase / 3-demethylubiquinone-9 3-methyltransferase: ubiG_1 (PcP3B5_16770).
Step 6: 2-Polyprenyl-6-methoxyphenol <=> 2-Methoxy-6-all-trans-polyprenyl-1,4-benzoquinol. 2-Polyprenyl-6-methoxyphenol + Oxygen <=> 2-Methoxy-6-all-trans-polyprenyl-1,4-benzoquinol + H2O (R12658, EC 1.14.13.-). Catalysed by 2-octaprenyl-6-methoxyphenol hydroxylase: ubiH (PcP3B5_04670).
Step 7: 2-Methoxy-6-all-trans-polyprenyl-1,4-benzoquinol <=> 5-Methoxy-2-methyl-3-(all-trans-polyprenyl)benzene-1,4-diol. S-Adenosyl-L-methionine + 2-Methoxy-6-all-trans-polyprenyl-1,4-benzoquinol <=> S-Adenosyl-L-homocysteine + 5-Methoxy-2-methyl-3-(all-trans-polyprenyl)benzene-1,4-diol (R09737, EC 2.1.1.201). Catalysed by demethylmenaquinone methyltransferase / 2-methoxy-6-polyprenyl-1,4-benzoquinol methylase: ubiE (PcP3B5_05790).
Step 8: 5-Methoxy-2-methyl-3-(all-trans-polyprenyl)benzene-1,4-diol <=> 3-Demethylubiquinol. 5-Methoxy-2-methyl-3-(all-trans-polyprenyl)benzene-1,4-diol + Reduced acceptor + Oxygen <=> 3-Demethylubiquinol + Acceptor + H2O (R12067, EC 1.14.99.60). Catalysed by 3-demethoxyubiquinol 3-hydroxylase: coq7 (PcP3B5_07180).
Step 9: 3-Demethylubiquinol <=> Ubiquinol. S-Adenosyl-L-methionine + 3-Demethylubiquinol <=> S-Adenosyl-L-homocysteine + Ubiquinol (R12657, EC 2.1.1.64). Catalysed by 2-polyprenyl-6-hydroxyphenyl methylase / 3-demethylubiquinone-9 3-methyltransferase: ubiG_1.

## Reaction sequence 88 (genes listed for only part of it)
Step 1: L-Aspartate <=> 4-Phospho-L-aspartate. Reaction R00480 (ask), as in step 1 of reaction sequence 9.
Step 2: 4-Phospho-L-aspartate <=> L-Aspartate 4-semialdehyde. Reaction R02291 (asd), as in step 2 of reaction sequence 9.
Step 3: L-Aspartate 4-semialdehyde <=> L-Homoserine. Reaction R01773 (hom), as in step 3 of reaction sequence 27. Alternatively: Reaction R01775 (hom), as in step 3 of reaction sequence 27.
Step 4: L-Homoserine <=> O-Succinyl-L-homoserine. Succinyl-CoA + L-Homoserine <=> CoA + O-Succinyl-L-homoserine (R01777, EC 2.3.1.46). Catalysed by homoserine O-acetyltransferase/O-succinyltransferase: metX (PcP3B5_05290).
Step 5: O-Succinyl-L-homoserine <=> L-Cystathionine. Reaction R03260. No gene is listed for this step.
Step 6: From the product of step 3: L-Homoserine <=> O-Phospho-L-homoserine. Reaction R01771 (PcP3B5_38290, thrB), as in step 4 of reaction sequence 27.
Step 7: O-Phospho-L-homoserine <=> L-Cystathionine. Reaction R13363. No gene is listed for this step.
Step 8: L-Cystathionine <=> L-Homocysteine. Reaction R01286. No gene is listed for this step.
Step 9: L-Homocysteine <=> L-Methionine. 5-Methyltetrahydrofolate + L-Homocysteine <=> Tetrahydrofolate + L-Methionine (R00946, EC 2.1.1.13). Catalysed by 5-methyltetrahydrofolate--homocysteine methyltransferase: metH (PcP3B5_22990). Alternatively: 5-Methyltetrahydropteroyltri-L-glutamate + L-Homocysteine <=> Tetrahydropteroyltri-L-glutamate + L-Methionine (R04405, EC 2.1.1.14). Catalysed by 5-methyltetrahydropteroyltriglutamate--homocysteine methyltransferase: metE (PcP3B5_24910).

## Reaction sequence 89 (genes listed for only part of it)
Step 1: D-Glyceraldehyde 3-phosphate + Pyruvate <=> 1-Deoxy-D-xylulose 5-phosphate. Pyruvate + D-Glyceraldehyde 3-phosphate <=> 1-Deoxy-D-xylulose 5-phosphate + CO2 (R05636, EC 2.2.1.7). Catalysed by 1-deoxy-D-xylulose-5-phosphate synthase: dxs (PcP3B5_53240).
Step 2: 1-Deoxy-D-xylulose 5-phosphate <=> 2-C-Methyl-D-erythritol 4-phosphate. 2-C-Methyl-D-erythritol 4-phosphate + NADP+ <=> 1-Deoxy-D-xylulose 5-phosphate + NADPH + H+ (R05688, EC 1.1.1.267). Catalysed by 1-deoxy-D-xylulose-5-phosphate reductoisomerase: dxr (PcP3B5_47660).
Step 3: 2-C-Methyl-D-erythritol 4-phosphate <=> 4-(Cytidine 5'-diphospho)-2-C-methyl-D-erythritol. 2-C-Methyl-D-erythritol 4-phosphate + CTP <=> 4-(Cytidine 5'-diphospho)-2-C-methyl-D-erythritol + Diphosphate (R05633, EC 2.7.7.60). Catalysed by 2-C-methyl-D-erythritol 4-phosphate cytidylyltransferase: ispD (PcP3B5_47500).
Step 4: 4-(Cytidine 5'-diphospho)-2-C-methyl-D-erythritol <=> 2-Phospho-4-(cytidine 5'-diphospho)-2-C-methyl-D-erythritol. 4-(Cytidine 5'-diphospho)-2-C-methyl-D-erythritol + ATP <=> 2-Phospho-4-(cytidine 5'-diphospho)-2-C-methyl-D-erythritol + ADP (R05634, EC 2.7.1.148). Catalysed by 4-diphosphocytidyl-2-C-methyl-D-erythritol kinase: ispE (PcP3B5_09660).
Step 5: 2-Phospho-4-(cytidine 5'-diphospho)-2-C-methyl-D-erythritol <=> 2-C-Methyl-D-erythritol 2,4-cyclodiphosphate. 2-Phospho-4-(cytidine 5'-diphospho)-2-C-methyl-D-erythritol <=> 2-C-Methyl-D-erythritol 2,4-cyclodiphosphate + CMP (R05637, EC 4.6.1.12). Catalysed by 2-C-methyl-D-erythritol 2,4-cyclodiphosphate synthase: ispF (PcP3B5_47430).
Step 6: 2-C-Methyl-D-erythritol 2,4-cyclodiphosphate <=> 1-Hydroxy-2-methyl-2-butenyl 4-diphosphate. 2-C-Methyl-D-erythritol 2,4-cyclodiphosphate + 2 Reduced ferredoxin <=> 1-Hydroxy-2-methyl-2-butenyl 4-diphosphate + H2O + 2 Oxidized ferredoxin (R08689, EC 1.17.7.1). Catalysed by (E)-4-hydroxy-3-methylbut-2-enyl-diphosphate synthase: ispG (PcP3B5_49830). Alternatively: 1-Hydroxy-2-methyl-2-butenyl 4-diphosphate + H2O + Oxidized flavodoxin <=> 2-C-Methyl-D-erythritol 2,4-cyclodiphosphate + Reduced flavodoxin (R10859, EC 1.17.7.3). Catalysed by (E)-4-hydroxy-3-methylbut-2-enyl-diphosphate synthase: ispG.
Step 7: 1-Hydroxy-2-methyl-2-butenyl 4-diphosphate <=> Isopentenyl diphosphate. 1-Hydroxy-2-methyl-2-butenyl 4-diphosphate + 2 Reduced ferredoxin + 2 H+ <=> Isopentenyl diphosphate + 2 Oxidized ferredoxin + H2O (R05884, EC 1.17.7.4). Catalysed by 4-hydroxy-3-methylbut-2-en-1-yl diphosphate reductase: ispH (PcP3B5_10380).
Step 8: Isopentenyl diphosphate <=> Dimethylallyl diphosphate. Reaction R01123. No gene is listed for this step.

## Reaction sequence 90 (genes listed for only part of it)
Step 1: Sulfur-carrier protein <=> Adenylyl-[sulfur-carrier protein]. Reaction R07459. No gene is listed for this step.
Step 2: Adenylyl-[sulfur-carrier protein] <=> Thiocarboxy-[sulfur-carrier protein]. [Enzyme]-S-sulfanylcysteine + Adenylyl-[sulfur-carrier protein] + Reduced acceptor <=> AMP + Thiocarboxy-[sulfur-carrier protein] + [Enzyme]-cysteine + Acceptor (R07461, EC 2.8.1.4). Catalysed by tRNA uracil 4-sulfurtransferase: thiI (PcP3B5_58650).
Step 3: New starting compound: Glycine <=> Iminoglycine. Glycine + Oxygen <=> Iminoglycine + Hydrogen peroxide (R07463, EC 1.4.3.19). Catalysed by glycine oxidase: hcnC (PcP3B5_10460).
Step 4: 1-Deoxy-D-xylulose 5-phosphate + Iminoglycine + Thiocarboxy-[sulfur-carrier protein] <=> 2-[(2R,5Z)-2-Carboxy-4-methylthiazol-5(2H)-ylidene]ethyl phosphate. 1-Deoxy-D-xylulose 5-phosphate + Iminoglycine + Thiocarboxy-[sulfur-carrier protein] <=> 2-[(2R,5Z)-2-Carboxy-4-methylthiazol-5(2H)-ylidene]ethyl phosphate + Sulfur-carrier protein + 2 H2O (R10247, EC 2.8.1.10). Catalysed by thiazole synthase: thiG (PcP3B5_05200).
Step 5: 2-[(2R,5Z)-2-Carboxy-4-methylthiazol-5(2H)-ylidene]ethyl phosphate <=> 2-(2-Carboxy-4-methylthiazol-5-yl)ethyl phosphate. Reaction R09977. No gene is listed for this step.
Step 6: New starting compound: Aminoimidazole ribotide <=> 4-Amino-2-methyl-5-(phosphooxymethyl)pyrimidine. Aminoimidazole ribotide + S-Adenosyl-L-methionine <=> 4-Amino-2-methyl-5-(phosphooxymethyl)pyrimidine + 5'-Deoxyadenosine + L-Methionine + Formate + CO (R03472, EC 4.1.99.17). Catalysed by phosphomethylpyrimidine synthase: thiC (PcP3B5_57320).
Step 7: 4-Amino-2-methyl-5-(phosphooxymethyl)pyrimidine <=> 4-Amino-5-hydroxymethyl-2-methylpyrimidine diphosphate. Reaction R04509 (thiD), as in step 3 of reaction sequence 58.
Step 8: 4-Amino-5-hydroxymethyl-2-methylpyrimidine diphosphate + 2-(2-Carboxy-4-methylthiazol-5-yl)ethyl phosphate <=> Thiamin monophosphate. 4-Amino-5-hydroxymethyl-2-methylpyrimidine diphosphate + 2-(2-Carboxy-4-methylthiazol-5-yl)ethyl phosphate <=> Thiamin monophosphate + Diphosphate + CO2 (R10712, EC 2.5.1.3). Catalysed by thiamine-phosphate pyrophosphorylase: thiE.
Step 9: Thiamin monophosphate <=> Thiamin diphosphate. ATP + Thiamin monophosphate <=> ADP + Thiamin diphosphate (R00617, EC 2.7.4.16). Catalysed by thiamine-monophosphate kinase: thiL (PcP3B5_08640).

## Reaction sequence 91 (genes listed for only part of it)
Step 1: Chorismate <=> 4-Hydroxybenzoate. Reaction R01302. No gene is listed for this step.
Step 2: 4-Hydroxybenzoate + all-trans-Polyprenyl diphosphate <=> 4-Hydroxy-3-polyprenylbenzoate. Reaction R05000 (ubiA), as in step 2 of reaction sequence 87.
Step 3: 4-Hydroxy-3-polyprenylbenzoate <=> 2-Polyprenylphenol. Reaction R04985 (ubiD, PcP3B5_51840), as in step 3 of reaction sequence 87.
Step 4: 2-Polyprenylphenol <=> 2-Polyprenyl-6-hydroxyphenol. 2-Polyprenylphenol + Prephenate + Acceptor <=> 2-Polyprenyl-6-hydroxyphenol + Phenylpyruvate + CO2 + Reduced acceptor (R13439, EC 1.97.1.15). Catalysed by 2-(all-trans-polyprenyl)phenol 6-hydroxylase (prephenate) UbiU: yhbU_3 (PcP3B5_50600); 2-(all-trans-polyprenyl)phenol 6-hydroxylase (prephenate) UbiV: PcP3B5_50590.
Step 5: 2-Polyprenyl-6-hydroxyphenol <=> 2-Polyprenyl-6-methoxyphenol. Reaction R08769 (ubiG_1), as in step 5 of reaction sequence 87.
Step 6: 2-Polyprenyl-6-methoxyphenol <=> 2-Methoxy-6-all-trans-polyprenyl-1,4-benzoquinol. 2-Polyprenyl-6-methoxyphenol + Prephenate + Acceptor <=> 2-Methoxy-6-all-trans-polyprenyl-1,4-benzoquinol + Phenylpyruvate + CO2 + Reduced acceptor (R13440, EC 1.97.1.15). Catalysed by 2-(all-trans-polyprenyl)phenol 6-hydroxylase (prephenate) UbiU: yhbU_3; 2-(all-trans-polyprenyl)phenol 6-hydroxylase (prephenate) UbiV: PcP3B5_50590.
Step 7: 2-Methoxy-6-all-trans-polyprenyl-1,4-benzoquinol <=> 5-Methoxy-2-methyl-3-(all-trans-polyprenyl)benzene-1,4-diol. Reaction R09737 (ubiE), as in step 7 of reaction sequence 87.
Step 8: 5-Methoxy-2-methyl-3-(all-trans-polyprenyl)benzene-1,4-diol <=> 3-Demethylubiquinol. 5-Methoxy-2-methyl-3-(all-trans-polyprenyl)benzene-1,4-diol + Prephenate + Acceptor <=> 3-Demethylubiquinol + Phenylpyruvate + CO2 + Reduced acceptor (R13441, EC 1.97.1.15). Catalysed by 2-(all-trans-polyprenyl)phenol 6-hydroxylase (prephenate) UbiU: yhbU_3; 2-(all-trans-polyprenyl)phenol 6-hydroxylase (prephenate) UbiV: PcP3B5_50590.
Step 9: 3-Demethylubiquinol <=> Ubiquinol. Reaction R12657 (ubiG_1), as in step 9 of reaction sequence 87.

## Reaction sequence 92
Step 1: L-Glutamine <=> Carbamoyl phosphate. 2 ATP + L-Glutamine + HCO3- + H2O <=> 2 ADP + Orthophosphate + L-Glutamate + Carbamoyl phosphate (R00575, EC 6.3.5.5). Catalysed by carbamoyl-phosphate synthase large subunit: carB (PcP3B5_54310); carbamoyl-phosphate synthase small subunit: carA (PcP3B5_54330).
Step 2: Carbamoyl phosphate <=> N-Carbamoyl-L-aspartate. Carbamoyl phosphate + L-Aspartate <=> Orthophosphate + N-Carbamoyl-L-aspartate (R01397, EC 2.1.3.2). Catalysed by aspartate carbamoyltransferase catalytic subunit: pyrB_1 (PcP3B5_05430), pyrB_2 (PcP3B5_20850).
Step 3: N-Carbamoyl-L-aspartate <=> (S)-Dihydroorotate. (S)-Dihydroorotate + H2O <=> N-Carbamoyl-L-aspartate (R01993, EC 3.5.2.3). Catalysed by dihydroorotase: pyrC_1 (PcP3B5_05420), pyrC_2 (PcP3B5_14100).
Step 4: (S)-Dihydroorotate <=> Orotate. (S)-Dihydroorotate + Quinone <=> Orotate + Hydroquinone (R01868, EC 1.3.5.2). Catalysed by dihydroorotate dehydrogenase: pyrD (PcP3B5_18740).
Step 5: Orotate + 5-Phospho-alpha-D-ribose 1-diphosphate <=> Orotidine 5'-phosphate. Orotidine 5'-phosphate + Diphosphate <=> Orotate + 5-Phospho-alpha-D-ribose 1-diphosphate (R01870, EC 2.4.2.10). Catalysed by orotate phosphoribosyltransferase: pyrE (PcP3B5_60600).
Step 6: Orotidine 5'-phosphate <=> UMP. Orotidine 5'-phosphate <=> UMP + CO2 (R00965, EC 4.1.1.23). Catalysed by orotidine-5'-phosphate decarboxylase: pyrF (PcP3B5_20080).

## Reaction sequence 93 (genes listed for only part of it)
Step 1: trans-Cinnamate <=> cis-3-(3-Carboxyethenyl)-3,5-cyclohexadiene-1,2-diol. trans-Cinnamate + Oxygen + NADH + H+ <=> cis-3-(3-Carboxyethenyl)-3,5-cyclohexadiene-1,2-diol + NAD+ (R06783, EC 1.14.12.19). Catalysed by 3-phenylpropionate/trans-cinnamate dioxygenase ferredoxin reductase component: thcD_2 (PcP3B5_42510).
Step 2: cis-3-(3-Carboxyethenyl)-3,5-cyclohexadiene-1,2-diol <=> trans-2,3-Dihydroxycinnamate. Reaction R06785. No gene is listed for this step.
Step 3: From the substrate of step 1: trans-Cinnamate <=> trans-3-Hydroxycinnamate. Reaction R06781. No gene is listed for this step.
Step 4: trans-3-Hydroxycinnamate <=> trans-2,3-Dihydroxycinnamate. trans-3-Hydroxycinnamate + Oxygen + NADH + H+ <=> trans-2,3-Dihydroxycinnamate + H2O + NAD+ (R06787, EC 1.14.13.127). Catalysed by 3-(3-hydroxy-phenyl)propionate hydroxylase: mhpA_3 (PcP3B5_43040).
Step 5: trans-2,3-Dihydroxycinnamate <=> 2-Hydroxy-6-ketononatrienedioate. Reaction R06788. No gene is listed for this step.
Step 6: 2-Hydroxy-6-ketononatrienedioate <=> 2-Hydroxy-2,4-pentadienoate. 2-Hydroxy-6-ketononatrienedioate + H2O <=> 2-Hydroxy-2,4-pentadienoate + Fumarate (R06789, EC 3.7.1.14). Catalysed by 2-hydroxy-6-oxonona-2,4-dienedioate hydrolase: bphD (PcP3B5_25740).
Step 7: 2-Hydroxy-2,4-pentadienoate <=> 4-Hydroxy-2-oxopentanoate. Reaction R02601 (amnF, tesE_1), as in step 5 of reaction sequence 83.
Step 8: 4-Hydroxy-2-oxopentanoate <=> Acetaldehyde. Reaction R00750 (mhpE, dmpG), as in step 6 of reaction sequence 83.
Step 9: Acetaldehyde <=> Acetyl-CoA. Reaction R00228 (adhE, dmpF_1, dmpF_2), as in step 7 of reaction sequence 83.

## Reaction sequence 94 (genes listed for only part of it)
Step 1: L-Glutamate <=> N-Acetyl-L-glutamate. Acetyl-CoA + L-Glutamate <=> CoA + N-Acetyl-L-glutamate (R00259, EC 2.3.1.1). Catalysed by glutamate N-acetyltransferase / amino-acid N-acetyltransferase: argJ (PcP3B5_12310); amino-acid N-acetyltransferase: argA (PcP3B5_02860); N-acetylglutamate synthase: ypeA (PcP3B5_10670).
Step 2: N-Acetyl-L-glutamate <=> N-Acetyl-L-glutamate 5-phosphate. ATP + N-Acetyl-L-glutamate <=> ADP + N-Acetyl-L-glutamate 5-phosphate (R02649, EC 2.7.2.8). Catalysed by acetylglutamate kinase: argB (PcP3B5_60570).
Step 3: N-Acetyl-L-glutamate 5-phosphate <=> N-Acetyl-L-glutamate 5-semialdehyde. N-Acetyl-L-glutamate 5-semialdehyde + Orthophosphate + NADP+ <=> N-Acetyl-L-glutamate 5-phosphate + NADPH + H+ (R03443, EC 1.2.1.38). Catalysed by N-acetyl-gamma-glutamyl-phosphate reductase: argC (PcP3B5_07240).
Step 4: N-Acetyl-L-glutamate 5-semialdehyde <=> N-Acetylornithine. Reaction R02283. No gene is listed for this step.
Step 5: N-Acetylornithine + Carbamoyl phosphate <=> N-Acetyl-L-citrulline. Reaction R07245. No gene is listed for this step.
Step 6: N-Acetyl-L-citrulline <=> L-Citrulline. N-Acetyl-L-citrulline + H2O <=> Acetate + L-Citrulline (R09107, EC 3.5.1.16). Catalysed by acetylornithine deacetylase: argE_1 (PcP3B5_02850), argE_2 (PcP3B5_61580).
Step 7: L-Citrulline + L-Aspartate <=> N-(L-Arginino)succinate. Reaction R01954 (argG), as in step 2 of reaction sequence 68.
Step 8: N-(L-Arginino)succinate <=> L-Arginine + Fumarate. Reaction R01086 (argH1), as in step 3 of reaction sequence 68.

## Reaction sequence 95 (genes listed for only part of it)
Step 1: L-Glutamate <=> N-Acetyl-L-glutamate. Reaction R00259 (argJ, argA, ypeA), as in step 1 of reaction sequence 94.
Step 2: N-Acetyl-L-glutamate <=> N-Acetyl-L-glutamate 5-phosphate. Reaction R02649 (argB), as in step 2 of reaction sequence 94.
Step 3: N-Acetyl-L-glutamate 5-phosphate <=> N-Acetyl-L-glutamate 5-semialdehyde. Reaction R03443 (argC), as in step 3 of reaction sequence 94.
Step 4: N-Acetyl-L-glutamate 5-semialdehyde <=> N-Acetylornithine. Reaction R02283. No gene is listed for this step.
Step 5: N-Acetylornithine <=> L-Ornithine. N-Acetylornithine + H2O <=> Acetate + L-Ornithine (R00669, EC 3.5.1.16). Catalysed by acetylornithine deacetylase: argE_1, argE_2. Alternatively: N-Acetylornithine + L-Glutamate <=> L-Ornithine + N-Acetyl-L-glutamate (R02282, EC 2.3.1.35). Catalysed by glutamate N-acetyltransferase / amino-acid N-acetyltransferase: argJ.

## Reaction sequence 96 (genes listed for only part of it)
Step 1: Glycine <=> L-Serine. Reaction R00945 (glyA2_1, glyA2_2), as in step 4 of reaction sequence 24.
Step 2: L-Serine <=> Hydroxypyruvate. Reaction R00588. No gene is listed for this step.
Step 3: Hydroxypyruvate <=> D-Glycerate. D-Glycerate + NAD+ <=> Hydroxypyruvate + NADH + H+ (R01388, EC 1.1.1.29, 1.1.1.81). Catalysed by glycerate dehydrogenase: hprA (PcP3B5_09880), PcP3B5_26930; glyoxylate/hydroxypyruvate/2-ketogluconate reductase: ghrB_2 (PcP3B5_21940), ghrB_3 (PcP3B5_33110).
Step 4: D-Glycerate <=> 2-Phospho-D-glycerate. D-Glycerate + ATP <=> 2-Phospho-D-glycerate + ADP (R08572, EC 2.7.1.165). Catalysed by glycerate 2-kinase: glxK (PcP3B5_14500); glycerate 2-kinase: ttuD (PcP3B5_41680).
Step 5: 2-Phospho-D-glycerate <=> Phosphoenolpyruvate. Reaction R00658 (eno), as in step 2 of reaction sequence 17.
Step 6: Phosphoenolpyruvate <=> Oxaloacetate. Reaction R00345 (ppc), as in step 3 of reaction sequence 85.
Step 7: Oxaloacetate <=> (S)-Malate. Reaction R00342. No gene is listed for this step.
Step 8: (S)-Malate <=> L-Malyl-CoA. Reaction R01256. No gene is listed for this step.
Step 9: L-Malyl-CoA <=> Glyoxylate. Reaction R00473. No gene is listed for this step.
Step 10: Glyoxylate <=> Glycine. Reaction R00588. No gene is listed for this step.

## Reaction sequence 97 (genes listed for only part of it)
Step 1: Acetyl-CoA + Oxaloacetate <=> Citrate. Reaction R00351 (gltA_1, prpC), as in step 1 of reaction sequence 3.
Step 2: Citrate <=> cis-Aconitate. Reaction R01325 (acnA, acnB), as in step 2 of reaction sequence 3.
Step 3: cis-Aconitate <=> Isocitrate. Reaction R01900 (acnA, acnB), as in step 2 of reaction sequence 3.
Step 4: Isocitrate <=> Glyoxylate. Isocitrate <=> Succinate + Glyoxylate (R00479, EC 4.1.3.1). Catalysed by isocitrate/methylisocitrate lyase: PcP3B5_38130.
Step 5: Acetyl-CoA + Glyoxylate <=> (S)-Malate. (S)-Malate + CoA <=> Acetyl-CoA + H2O + Glyoxylate (R00472, EC 2.3.3.9). Catalysed by malate synthase: glcB_1 (PcP3B5_06210), glcB_2 (PcP3B5_60800).
Step 6: (S)-Malate <=> Oxaloacetate. Reaction R00342. No gene is listed for this step.

## Reaction sequence 98 (genes listed for only part of it)
Step 1: Xanthine <=> Urate. Reaction R02103 (hcrC_1, kdhB, xdhA_1, pucD), as in step 7 of reaction sequence 30.
Step 2: Urate <=> 5-Hydroxyisourate. Reaction R02106 or R09514. No gene is listed for this step.
Step 3: 5-Hydroxyisourate <=> 5-Hydroxy-2-oxo-4-ureido-2,5-dihydro-1H-imidazole-5-carboxylate. 5-Hydroxyisourate + H2O <=> 5-Hydroxy-2-oxo-4-ureido-2,5-dihydro-1H-imidazole-5-carboxylate (R06601, EC 3.5.2.17). Catalysed by 5-hydroxyisourate hydrolase: pucM (PcP3B5_39610).
Step 4: 5-Hydroxy-2-oxo-4-ureido-2,5-dihydro-1H-imidazole-5-carboxylate <=> (S)-Allantoin. 5-Hydroxy-2-oxo-4-ureido-2,5-dihydro-1H-imidazole-5-carboxylate <=> (S)-Allantoin + CO2 (R06604, EC 4.1.1.97). Catalysed by 2-oxo-4-hydroxy-4-carboxy-5-ureidoimidazoline decarboxylase: uao (PcP3B5_39630).
Step 5: (S)-Allantoin <=> Allantoate. (S)-Allantoin + H2O <=> Allantoate (R02425, EC 3.5.2.5). Catalysed by allantoinase: allB (PcP3B5_20830); allantoinase: pgdA (PcP3B5_39620).
Step 6: Allantoate <=> Urea. Allantoate + H2O <=> (S)-Ureidoglycolate + Urea (R02422, EC 3.5.3.4). Catalysed by allantoicase: alc (PcP3B5_39640).

## Reaction sequence 99 (genes listed for only part of it)
Step 1: D-Glucose 1-phosphate <=> ADP-glucose. Reaction R00948. No gene is listed for this step.
Step 2: ADP-glucose <=> Amylose. ADP-glucose + Amylose <=> ADP + Amylose (R02421, EC 2.4.1.21). Catalysed by starch synthase: glgA (PcP3B5_27470).
Step 3: Amylose <=> Starch (R02110, EC 2.4.1.18). Catalysed by 1,4-alpha-glucan branching enzyme: glgB (PcP3B5_27340).

Name of this pathway: Metabolic pathways - Pseudomonas citronellolis
KEGG pathway pcq01100
